# beta-Alanine metabolism - Xenorhabdus bovienii SS-2004
KEGG pathway xbo00410
Organism: Xenorhabdus bovienii SS-2004 (Prokaryotes > Bacteria > Enterobacteria > Xenorhabdus)
Genes are placed on KEGG's reference pathway by orthology. The organism may not use every step.
Class: Metabolism > Metabolism of other amino acids

Reactions
Propenoyl-CoA <=> 3-Hydroxypropionyl-CoA. 3-Hydroxypropionyl-CoA <=> Propenoyl-CoA + H2O (R03045, EC 4.2.1.17). Catalysed by enoyl-CoA hydratase: paaF (XBJ1_0122); 3-hydroxyacyl-CoA dehydrogenase / enoyl-CoA hydratase / 3-hydroxybutyryl-CoA epimerase: fadJ (XBJ1_2992); 3-hydroxyacyl-CoA dehydrogenase / enoyl-CoA hydratase / 3-hydroxybutyryl-CoA epimerase / enoyl-CoA isomerase: fadB (XBJ1_0517).
beta-Alanine <=> 3-Oxopropanoate. beta-Alanine + 2-Oxoglutarate <=> 3-Oxopropanoate + L-Glutamate (R00908, EC 2.6.1.19). Catalysed by 4-aminobutyrate aminotransferase: goaG (XBJ1_0083).
beta-Alanine => Pantothenate. ATP + (R)-Pantoate + beta-Alanine <=> AMP + Diphosphate + Pantothenate (R02473, EC 6.3.2.1). Catalysed by pantoate--beta-alanine ligase: panC (XBJ1_3673).
L-Aspartate => beta-Alanine. L-Aspartate <=> beta-Alanine + CO2 (R00489, EC 4.1.1.11). Catalysed by aspartate 1-decarboxylase: panD (XBJ1_3678).
3-Aminopropanal => beta-Alanine. 3-Aminopropanal + NAD+ + H2O <=> beta-Alanine + NADH + H+ (R00904, EC 1.2.1.3). Catalysed by aldehyde dehydrogenase (NAD+): aldB (XBJ1_3649).
4-Aminobutyraldehyde => 4-Aminobutanoate. 4-Aminobutyraldehyde + NAD+ + H2O <=> 4-Aminobutanoate + NADH + H+ (R02549, EC 1.2.1.3). Catalysed by aldehyde dehydrogenase (NAD+): aldB.
